Nucleotide interconversion in Butyricicoccus nov ERR2221182
Subsystem of AGORA2 Butyricicoccus nov ERR2221182, a genome-scale metabolic model of Butyricicoccus nov ERR2221182, version 2.01. It holds 44 reactions and 29 genes.

1. 2,3-Cyclic UMP 3-nucleotidohydrolase, EC 3.1.4.16
   2,3-cyclic UMP(1-) + H2O -> 3-UMP(2-) + H+  (cytosol)
   Genes: ERR2221182.contigs.RAST.CDS.2828

2. 2,3-Cyclic CMP 3-nucleotidohydrolase, EC 3.1.4.16
   2,3-Cyclic CMP + H2O -> 3-cmp + H+  (cytosol)
   Genes: ERR2221182.contigs.RAST.CDS.2828

3. 2,3-Cyclic AMP 3-nucleotidohydrolase, EC 3.1.4.16
   2,3-Cyclic AMP + H2O -> 3-AMP(2-) + H+  (cytosol)
   Genes: ERR2221182.contigs.RAST.CDS.2828

4. 2,3-Cyclic GMP 3-nucleotidohydrolase, EC 3.1.4.16
   2,3-Cyclic GMP + H2O -> 3-GMP + H+  (cytosol)
   Genes: ERR2221182.contigs.RAST.CDS.2828

5. Adenylate Kinase, EC 2.7.4.3
   AMP + ATP <-> 2 ADP  (cytosol)
   Genes: ERR2221182.contigs.RAST.CDS.2048

6. Adenylate Cyclase, EC 4.6.1.1
   ATP -> 3,5-cyclic AMP(1-) + Diphosphate  (cytosol)
   Genes: ERR2221182.contigs.RAST.CDS.1384 or ERR2221182.contigs.RAST.CDS.1384

7. ADPribose Diphosphatase, EC 3.6.1.13
   ADPribose + H2O -> AMP + 2 H+ + alpha-D-Ribose 5-phosphate  (cytosol)
   Genes: ERR2221182.contigs.RAST.CDS.1749

8. Adenylosuccinate Synthase, EC 6.3.4.4
   L-aspartate + GTP + IMP -> N6-(1,2-Dicarboxyethyl)-AMP + GDP + 2 H+ + phosphate  (cytosol)
   Genes: ERR2221182.contigs.RAST.CDS.1758

9. 3, 5-Bisphosphate Nucleotidase, EC 3.1.3.7, 3.1.3.97
   H2O + adenosine 3,5-bismonophosphate(4-) -> AMP + phosphate  (cytosol)

10. Cytidylate Kinase (CMP), EC 2.7.4.14, 2.7.4.25
   ATP + CMP <-> ADP + CDP  (cytosol)
   Genes: ERR2221182.contigs.RAST.CDS.1526 or ERR2221182.contigs.RAST.CDS.814 or ERR2221182.contigs.RAST.CDS.733 or ERR2221182.contigs.RAST.CDS.1404

11. Nucleoside-Diphosphate Kinase (ATP:CDP), EC 2.7.4.6
   ATP + CDP <-> ADP + CTP  (cytosol)
   Genes: ERR2221182.contigs.RAST.CDS.2285

12. dCTP deaminase, EC 3.5.4.13
   CTP + H2O + H+ -> Ammonium + UTP  (cytosol)
   Genes: ERR2221182.contigs.RAST.CDS.772

13. CTP Synthase (NH3), EC 6.3.4.2
   ATP + Ammonium + UTP -> ADP + CTP + 2 H+ + phosphate  (cytosol)
   Genes: ERR2221182.contigs.RAST.CDS.450

14. ribonucleoside-triphosphate reductase (CTP), EC 1.17.4.2
   CTP + Reduced thioredoxin -> dCTP + H2O + Oxidized thioredoxin  (cytosol)
   Genes: ERR2221182.contigs.RAST.CDS.1919 or ERR2221182.contigs.RAST.CDS.1920

15. dCTP deaminase, EC 3.5.4.13
   dCTP + H2O + H+ -> dUTP + Ammonium  (cytosol)
   Genes: ERR2221182.contigs.RAST.CDS.772

16. Nucleoside-Diphosphate Kinase (ATP:dUDP), EC 2.7.4.6
   ATP + dUDP <-> ADP + dUTP  (cytosol)
   Genes: ERR2221182.contigs.RAST.CDS.2285

17. Nucleoside-Diphosphate Kinase (ATP:dCDP), EC 2.7.4.6
   ATP + dCDP <-> ADP + dCTP  (cytosol)
   Genes: ERR2221182.contigs.RAST.CDS.2285

18. Nucleoside-Diphosphate Kinase (ATP:UDP), EC 2.7.4.6
   ATP + UDP <-> ADP + UTP  (cytosol)
   Genes: ERR2221182.contigs.RAST.CDS.2285

19. ribonucleoside-triphosphate reductase (UTP), EC 1.17.4.2
   Reduced thioredoxin + UTP -> dUTP + H2O + Oxidized thioredoxin  (cytosol)
   Genes: ERR2221182.contigs.RAST.CDS.1919 or ERR2221182.contigs.RAST.CDS.1920

20. Cytidylate Kinase (dCMP), EC 2.7.4.13, 2.7.4.14, 2.7.4.25
   ATP + dCMP <-> ADP + dCDP  (cytosol)
   Genes: ERR2221182.contigs.RAST.CDS.1526 or ERR2221182.contigs.RAST.CDS.733 or ERR2221182.contigs.RAST.CDS.1404 or ERR2221182.contigs.RAST.CDS.814

21. Deoxyadenosine Deaminase, EC 3.5.4.4
   2-deoxyadenosine + H2O + H+ -> Deoxyinosine + Ammonium  (cytosol)
   Genes: ERR2221182.contigs.RAST.CDS.273

22. Deoxyguanylate Kinase (dGMP:ATP), EC 2.7.4.12, 2.7.4.13, 2.7.4.8
   ATP + dGMP <-> ADP + dGDP  (cytosol)
   Genes: ERR2221182.contigs.RAST.CDS.3116

23. Nucleoside-Diphosphate Kinase (ATP:dGDP), EC 2.7.4.6
   ATP + dGDP <-> ADP + dGTP  (cytosol)
   Genes: ERR2221182.contigs.RAST.CDS.2285

24. Nucleoside triphosphate tripolyhydrolase, EC 3.1.5.1
   dGTP + H2O -> Deoxyguanosine + triphosphate(5-)  (cytosol)
   Genes: ERR2221182.contigs.RAST.CDS.2518

25. adenylate kinase (Inorganic triphosphate), EC 2.7.4.3
   AMP + triphosphate(5-) <-> ADP + Diphosphate  (cytosol)
   Genes: ERR2221182.contigs.RAST.CDS.2048

26. DTMP Kinase, EC 2.7.4.12, 2.7.4.13, 2.7.4.9
   ATP + dTMP -> ADP + dTDP  (cytosol)

27. Nucleoside-Diphosphate Kinase (ATP:dTDP), EC 2.7.4.6
   ATP + dTDP <-> ADP + dTTP  (cytosol)
   Genes: ERR2221182.contigs.RAST.CDS.2285

28. Deoxyuridine Phosphorylase, EC 2.4.2.1, 2.4.2.2, 2.4.2.3, 2.4.2.4
   Deoxyuridine + phosphate <-> 2-Deoxy-D-ribose 1-phosphate + uracil  (cytosol)
   Genes: ERR2221182.contigs.RAST.CDS.1389 or ERR2221182.contigs.RAST.CDS.1896

29. IMP Dehydrogenase, EC 1.1.1.205
   H2O + IMP + NAD+ -> H+ + NADH + Xanthosine 5-phosphate  (cytosol)
   Genes: ERR2221182.contigs.RAST.CDS.2530 or ERR2221182.contigs.RAST.CDS.2528

30. GMP Synthase, EC 6.3.5.2
   ATP + L-glutamine + H2O + Xanthosine 5-phosphate -> AMP + L-glutamate + GMP + 2 H+ + Diphosphate  (cytosol)
   Genes: ERR2221182.contigs.RAST.CDS.3260

31. Guanylate Kinase (GMP:ATP), EC 2.7.4.8
   ATP + GMP <-> ADP + GDP  (cytosol)
   Genes: ERR2221182.contigs.RAST.CDS.3116

32. guanylate kinase (GMPdATP), EC 2.7.4.8
   dATP + GMP <-> dADP + GDP  (cytosol)
   Genes: ERR2221182.contigs.RAST.CDS.3116

33. Nucleoside-Diphosphate Kinase (ATP:dADP), EC 2.7.4.6
   ATP + dADP <-> ADP + dATP  (cytosol)
   Genes: ERR2221182.contigs.RAST.CDS.2285

34. ATP:AMP Phosphotransferase Ec:2.7.4.11
   ATP + dAMP(2-) <-> ADP + dADP  (cytosol)
   Genes: ERR2221182.contigs.RAST.CDS.2048

35. Nucleoside-Diphosphate Kinase (ATP:GDP), EC 2.7.4.6
   ATP + GDP <-> ADP + GTP  (cytosol)
   Genes: ERR2221182.contigs.RAST.CDS.2285

36. Purine-Nucleoside Phosphorylase (Adenosine), EC 2.4.2.1
   Adenosine + phosphate <-> Adenine + alpha-D-Ribose 1-phosphate  (cytosol)
   Genes: ERR2221182.contigs.RAST.CDS.1896 or ERR2221182.contigs.RAST.CDS.1389

37. adenine deaminase, EC 3.5.4.2
   Adenine + H2O + H+ -> Hypoxanthine + Ammonium  (cytosol)
   Genes: ERR2221182.contigs.RAST.CDS.427

38. hypoxanthine dehydrogenase, EC 1.17.1.4
   H2O + Hypoxanthine + NAD+ -> H+ + NADH + Xanthine  (cytosol)
   Genes: (ERR2221182.contigs.RAST.CDS.771 or ERR2221182.contigs.RAST.CDS.1465) or (ERR2221182.contigs.RAST.CDS.2963 or ERR2221182.contigs.RAST.CDS.770) or (ERR2221182.contigs.RAST.CDS.2962 or ERR2221182.contigs.RAST.CDS.769)

39. Purine-Nucleoside Phosphorylase (Xanthosine), EC 2.4.2.-, 2.4.2.1
   phosphate + xanthosine <-> alpha-D-Ribose 1-phosphate + Xanthine  (cytosol)
   Genes: ERR2221182.contigs.RAST.CDS.1389 or ERR2221182.contigs.RAST.CDS.1896

40. ribonucleoside-triphosphate reductase (ATP), EC 1.17.4.2
   ATP + Reduced thioredoxin -> dATP + H2O + Oxidized thioredoxin  (cytosol)
   Genes: ERR2221182.contigs.RAST.CDS.1920 or ERR2221182.contigs.RAST.CDS.1919

41. ribonucleoside-triphosphate reductase (GTP), EC 1.17.4.2
   GTP + Reduced thioredoxin -> dGTP + H2O + Oxidized thioredoxin  (cytosol)
   Genes: ERR2221182.contigs.RAST.CDS.1919 or ERR2221182.contigs.RAST.CDS.1920

42. UMP Kinase, EC 2.7.4.14, 2.7.4.22, 2.7.4.4
   ATP + UMP <-> ADP + UDP  (cytosol)

43. ITPcytidine 5-phosphotransferase, EC 2.7.4.14
   Cytidine + ITP(3-) -> CMP + H+ + IDP(3-)  (cytosol)
   Genes: ERR2221182.contigs.RAST.CDS.1526 or ERR2221182.contigs.RAST.CDS.814 or ERR2221182.contigs.RAST.CDS.733 or ERR2221182.contigs.RAST.CDS.1404

44. Nucleoside-Diphosphate Kinase (ATP:IDP), EC 2.7.4.6
   ATP + IDP(3-) <-> ADP + ITP(3-)  (cytosol)
   Genes: ERR2221182.contigs.RAST.CDS.2285

Genes: ERR2221182.contigs.RAST.CDS.2828, ERR2221182.contigs.RAST.CDS.427, ERR2221182.contigs.RAST.CDS.2048, ERR2221182.contigs.RAST.CDS.1384, ERR2221182.contigs.RAST.CDS.1749, ERR2221182.contigs.RAST.CDS.1758, ERR2221182.contigs.RAST.CDS.450, ERR2221182.contigs.RAST.CDS.1526, ERR2221182.contigs.RAST.CDS.814, ERR2221182.contigs.RAST.CDS.733, ERR2221182.contigs.RAST.CDS.1404, ERR2221182.contigs.RAST.CDS.273, ERR2221182.contigs.RAST.CDS.772, ERR2221182.contigs.RAST.CDS.3116, ERR2221182.contigs.RAST.CDS.1389, ERR2221182.contigs.RAST.CDS.1896, ERR2221182.contigs.RAST.CDS.3260, ERR2221182.contigs.RAST.CDS.771, ERR2221182.contigs.RAST.CDS.1465, ERR2221182.contigs.RAST.CDS.2963, ERR2221182.contigs.RAST.CDS.770, ERR2221182.contigs.RAST.CDS.2962, ERR2221182.contigs.RAST.CDS.769, ERR2221182.contigs.RAST.CDS.2530, ERR2221182.contigs.RAST.CDS.2528, ERR2221182.contigs.RAST.CDS.2285, ERR2221182.contigs.RAST.CDS.2518, ERR2221182.contigs.RAST.CDS.1920, ERR2221182.contigs.RAST.CDS.1919